modelKMX_Insulin (edkerk/pcSecYeastSpecies): Transport (part 48 of 103)
Organism: an organism or community that the file does not name
21468 reactions and 269 genes.
The model file names no subsystems; reactions are grouped by the subsystem or pathway that their identifiers have in BiGG, VMH, KEGG or MetaCyc, so a group may be only a fragment of its pathway.

reaction | equation | compartment | EC | gene rule | PMID
r_0632_complex_formation | KLMA_20262_folding [cell envelope] → r 0632 complex [cytoplasm] | several | - | - | -
r_0633_complex_formation | KLMA_20262_folding [cell envelope] → r 0633 complex [cytoplasm] | several | - | - | -
Importing KLMA_20263 into p | KLMA 20263 peptide [cytoplasm] → KLMA 20263 peptide [peroxisome] | several | - | - | -
export KLMA_20263 subunit from p | KLMA 20263 subunit [peroxisome] → KLMA 20263 subunit [cytoplasm] | several | - | - | -
KLMA_20272 Signal peptidase | H2O [cytoplasm] + KLMA 20272 translocate 3 [cytoplasm] → KLMA_20272 [endoplasmic reticulum] + KLMA_20272_sp [endoplasmic reticulum] | several | - | - | -
KLMA_20272_OG_EROG_Pmt2p_Pmt5p_Pmt1p_Pmt6p_Pmt4p_Pmt3p_complex ER O-glycosylation | dolichyl D-mannosyl phosphate [endoplasmic reticulum] + KLMA_20272 [endoplasmic reticulum] → dolichyl phosphate[endoplasmic reticulum] + KLMA_20272_OG_M1 [endoplasmic reticulum] | several | - | - | -
KLMA_20272_export sp to cytosol | KLMA_20272_sp [endoplasmic reticulum] → KLMA 20272 sp [cytoplasm] | several | - | - | -
KLMA_20272_OG_M1_M9_Survaliancecplx formation of misfoled protein_Yos9p_Hrd1p_Hrd3p | 8 Ubiquitin for Transfer [cytoplasm] + KLMA_20272_OG_M1_M9_misf_G5 [endoplasmic reticulum] → 8 Ubiquitin [cytoplasm] + KLMA 20272 OG M1 M9 misf G6 [cytoplasm] | several | - | - | -
KLMA 20272 OG M1 M9 ERAD sec Dsk2p Rad23p Png1p Uba1p complex | KLMA 20272 OG M1 M9 misf G6 [cytoplasm] → 6 N-acetyl-alpha-D-glucosamine 1-phosphate [cytoplasm] + 22 D-mannose [endoplasmic reticulum] + KLMA 20272 misfolding [cytoplasm] | several | - | - | -
KLMA 20272 OG M1 M8 GNG G4 GOG G2 mature GLER COPI formation Arf1p Gea1p Gea2p Rer1p Erd2p Cop1p Sec26p Sec27p Sec21p Ret2p Sec28p Ret3p | 2 H2O [cytoplasm] + 2 GTP [cytoplasm] + KLMA 20272 OG M1 M8 GNG G4 GOG G2 mature[Golgi] [Golgi] → 2 H+ [cytoplasm] + 2 phosphate [cytoplasm] + 2 GDP [cytoplasm] + KLMA 20272 OG M1 M8 GNG G4 GOG G2 mature COPI G1 [cytoplasm] | several | - | - | -
KLMA 20272 OG M1 M8 GNG G4 GOG G2 mature GLER COPI uncoating and fission Rer1p Ret2p Cop1p Sec27p Sec21p Bet1p | KLMA 20272 OG M1 M8 GNG G4 GOG G2 mature COPI G1 [cytoplasm] → KLMA_20272_mature [endoplasmic reticulum] | several | - | - | -
Importing KLMA_20278 into m | KLMA 20278 peptide [cytoplasm] → KLMA 20278 peptide [mitochondrion] | several | - | - | -
export KLMA_20278 subunit from m | KLMA 20278 subunit [mitochondrion] → KLMA 20278 subunit [cytoplasm] | several | - | - | -
KLMA_20284 Signal peptidase | H2O [cytoplasm] + KLMA 20284 translocate 3 [cytoplasm] → KLMA_20284 [endoplasmic reticulum] + KLMA_20284_sp [endoplasmic reticulum] | several | - | - | -
KLMA_20284_export sp to cytosol | KLMA_20284_sp [endoplasmic reticulum] → KLMA 20284 sp [cytoplasm] | several | - | - | -
KLMA_20284_M9_Survaliancecplx formation of misfoled protein_Yos9p_Hrd1p_Hrd3p | 8 Ubiquitin for Transfer [cytoplasm] + KLMA_20284_M9_misf_G5 [endoplasmic reticulum] → 8 Ubiquitin [cytoplasm] + KLMA 20284 M9 misf G6 [cytoplasm] | several | - | - | -
KLMA 20284 M9 ERAD sec Dsk2p Rad23p Png1p Uba1p complex | KLMA 20284 M9 misf G6 [cytoplasm] → 2 N-acetyl-alpha-D-glucosamine 1-phosphate [cytoplasm] + 7 D-mannose [endoplasmic reticulum] + KLMA 20284 misfolding [cytoplasm] | several | - | - | -
KLMA 20284 M8 GNG G4 mature LDSV Arf1p Sec3p Sec5p Sec6p Sec8p Sec10p Sec15p Exo70p Exo84p Sec4p Chc1p Clc1p | H2O [cytoplasm] + GTP [cytoplasm] + KLMA 20284 M8 GNG G4 mature[Golgi] [Golgi] → H+ [cytoplasm] + phosphate [cytoplasm] + GDP [cytoplasm] + KLMA_20284_folding [cell envelope] | several | - | - | -
r_1310_5_fwd_complex_formation | KLMA_20284_folding [cell envelope] → r 1310 5 fwd complex [cytoplasm] | several | - | - | -
r_1310_5_rvs_complex_formation | KLMA_20284_folding [cell envelope] → r 1310 5 rvs complex [cytoplasm] | several | - | - | -
r_1360_5_fwd_complex_formation | KLMA_20284_folding [cell envelope] → r 1360 5 fwd complex [cytoplasm] | several | - | - | -
r_1360_5_rvs_complex_formation | KLMA_20284_folding [cell envelope] → r 1360 5 rvs complex [cytoplasm] | several | - | - | -
r_1478_10_fwd_complex_formation | KLMA_20284_folding [cell envelope] → r 1478 10 fwd complex [cytoplasm] | several | - | - | -
r_1478_10_rvs_complex_formation | KLMA_20284_folding [cell envelope] → r 1478 10 rvs complex [cytoplasm] | several | - | - | -
KLMA_20308_Post_translation_PSTA_sec_BIP_NEFS_complex | 9 ATP [cytoplasm] + 9 H2O [cytoplasm] + KLMA 20308 translocate 3 [cytoplasm] → 9 H+ [cytoplasm] + 9 ADP [cytoplasm] + 9 phosphate [cytoplasm] + KLMA_20308 [endoplasmic reticulum] | several | - | - | -
KLMA_20308_ERADM_sec_Sbh1p_Sss1p_Ssh1p_Cdc48p_Ubx2p_Ufd1p_Npl4p_complex | 8 Ubiquitin for Transfer [cytoplasm] + KLMA_20308_misf_G5 [endoplasmic reticulum] → 8 Ubiquitin [cytoplasm] + KLMA 20308 misf G6 [cytoplasm] | several | - | - | -
KLMA 20308 mature GLER COPI formation Arf1p Gea1p Gea2p Rer1p Erd2p Cop1p Sec26p Sec27p Sec21p Ret2p Sec28p Ret3p | 2 H2O [cytoplasm] + 2 GTP [cytoplasm] + KLMA 20308 mature[Golgi] [Golgi] → 2 H+ [cytoplasm] + 2 phosphate [cytoplasm] + 2 GDP [cytoplasm] + KLMA 20308 mature COPI G1 [cytoplasm] | several | - | - | -
KLMA 20308 mature GLER COPI uncoating and fission Rer1p Ret2p Cop1p Sec27p Sec21p Bet1p | KLMA 20308 mature COPI G1 [cytoplasm] → KLMA_20308_mature [endoplasmic reticulum] | several | - | - | -
KLMA_20319 Signal peptidase | H2O [cytoplasm] + KLMA 20319 translocate 3 [cytoplasm] → KLMA_20319 [endoplasmic reticulum] + KLMA_20319_sp [endoplasmic reticulum] | several | - | - | -
KLMA_20319_export sp to cytosol | KLMA_20319_sp [endoplasmic reticulum] → KLMA 20319 sp [cytoplasm] | several | - | - | -
KLMA 20319 M9 ERADM sec Sbh1p Sss1p Ssh1p Cdc48p Ubx2p Ufd1p Npl4p complex | 8 Ubiquitin for Transfer [cytoplasm] + KLMA_20319_M9_misf_G5 [endoplasmic reticulum] → 8 Ubiquitin [cytoplasm] + KLMA 20319 M9 misf G6 [cytoplasm] | several | - | - | -
KLMA 20319 M9 ERAD sec Dsk2p Rad23p Png1p Uba1p complex | KLMA 20319 M9 misf G6 [cytoplasm] → 2 N-acetyl-alpha-D-glucosamine 1-phosphate [cytoplasm] + 7 D-mannose [endoplasmic reticulum] + KLMA 20319 misfolding [cytoplasm] | several | - | - | -
KLMA 20319 M8 GNG G4 mature GLER COPI formation Arf1p Gea1p Gea2p Rer1p Erd2p Cop1p Sec26p Sec27p Sec21p Ret2p Sec28p Ret3p | 2 H2O [cytoplasm] + 2 GTP [cytoplasm] + KLMA 20319 M8 GNG G4 mature[Golgi] [Golgi] → 2 H+ [cytoplasm] + 2 phosphate [cytoplasm] + 2 GDP [cytoplasm] + KLMA 20319 M8 GNG G4 mature COPI G1 [cytoplasm] | several | - | - | -
KLMA 20319 M8 GNG G4 mature GLER COPI uncoating and fission Rer1p Ret2p Cop1p Sec27p Sec21p Bet1p | KLMA 20319 M8 GNG G4 mature COPI G1 [cytoplasm] → KLMA_20319_mature [endoplasmic reticulum] | several | - | - | -
KLMA_20323_Post_translation_PSTA_sec_BIP_NEFS_complex | 11 ATP [cytoplasm] + 11 H2O [cytoplasm] + KLMA 20323 translocate 3 [cytoplasm] → 11 H+ [cytoplasm] + 11 ADP [cytoplasm] + 11 phosphate [cytoplasm] + KLMA_20323 [endoplasmic reticulum] | several | - | - | -
KLMA_20323_Survaliancecplx formation of misfoled protein_Yos9p_Hrd1p_Hrd3p | 8 Ubiquitin for Transfer [cytoplasm] + KLMA_20323_misf_G5 [endoplasmic reticulum] → 8 Ubiquitin [cytoplasm] + KLMA 20323 misf G6 [cytoplasm] | several | - | - | -
KLMA 20323 mature LDSV Arf1p Sec3p Sec5p Sec6p Sec8p Sec10p Sec15p Exo70p Exo84p Sec4p Chc1p Clc1p | H2O [cytoplasm] + GTP [cytoplasm] + KLMA 20323 mature[Golgi] [Golgi] → H+ [cytoplasm] + phosphate [cytoplasm] + GDP [cytoplasm] + KLMA_20323_folding [cell envelope] | several | - | - | -
r_1503_2_fwd_complex_formation | KLMA_20323_folding [cell envelope] → r 1503 2 fwd complex [cytoplasm] | several | - | - | -
r_1503_2_rvs_complex_formation | KLMA_20323_folding [cell envelope] → r 1503 2 rvs complex [cytoplasm] | several | - | - | -
KLMA_20326_Post_translation_PSTA_sec_BIP_NEFS_complex | 12 ATP [cytoplasm] + 12 H2O [cytoplasm] + KLMA 20326 translocate 3 [cytoplasm] → 12 H+ [cytoplasm] + 12 ADP [cytoplasm] + 12 phosphate [cytoplasm] + KLMA_20326 [endoplasmic reticulum] | several | - | - | -
KLMA_20326_Survaliancecplx formation of misfoled protein_Yos9p_Hrd1p_Hrd3p | 8 Ubiquitin for Transfer [cytoplasm] + KLMA_20326_misf_G5 [endoplasmic reticulum] → 8 Ubiquitin [cytoplasm] + KLMA 20326 misf G6 [cytoplasm] | several | - | - | -
KLMA 20326 mature LDSV Arf1p Sec3p Sec5p Sec6p Sec8p Sec10p Sec15p Exo70p Exo84p Sec4p Chc1p Clc1p | H2O [cytoplasm] + GTP [cytoplasm] + KLMA 20326 mature[Golgi] [Golgi] → H+ [cytoplasm] + phosphate [cytoplasm] + GDP [cytoplasm] + KLMA_20326_folding [cell envelope] | several | - | - | -
r_1703_6_complex_formation | KLMA_20326_folding [cell envelope] → r 1703 6 complex [cytoplasm] | several | - | - | -
Importing KLMA_20351 into m | KLMA 20351 peptide [cytoplasm] → KLMA 20351 peptide [mitochondrion] | several | - | - | -
export KLMA_20351 subunit from m | KLMA 20351 subunit [mitochondrion] → KLMA 20351 subunit [cytoplasm] | several | - | - | -
KLMA_20366 Signal peptidase | H2O [cytoplasm] + KLMA 20366 translocate 3 [cytoplasm] → KLMA_20366 [endoplasmic reticulum] + KLMA_20366_sp [endoplasmic reticulum] | several | - | - | -
KLMA_20366_export sp to cytosol | KLMA_20366_sp [endoplasmic reticulum] → KLMA 20366 sp [cytoplasm] | several | - | - | -
KLMA_20366_M9_Survaliancecplx formation of misfoled protein_Yos9p_Hrd1p_Hrd3p | 8 Ubiquitin for Transfer [cytoplasm] + KLMA_20366_M9_misf_G5 [endoplasmic reticulum] → 8 Ubiquitin [cytoplasm] + KLMA 20366 M9 misf G6 [cytoplasm] | several | - | - | -
KLMA 20366 M9 ERAD sec Dsk2p Rad23p Png1p Uba1p complex | KLMA 20366 M9 misf G6 [cytoplasm] → 4 N-acetyl-alpha-D-glucosamine 1-phosphate [cytoplasm] + 14 D-mannose [endoplasmic reticulum] + KLMA 20366 misfolding [cytoplasm] | several | - | - | -
KLMA 20366 M8 GNG G4 mature LDSV Arf1p Sec3p Sec5p Sec6p Sec8p Sec10p Sec15p Exo70p Exo84p Sec4p Chc1p Clc1p | H2O [cytoplasm] + GTP [cytoplasm] + KLMA 20366 M8 GNG G4 mature[Golgi] [Golgi] → H+ [cytoplasm] + phosphate [cytoplasm] + GDP [cytoplasm] + KLMA_20366_folding [cell envelope] | several | - | - | -
r_1368_17_complex_formation | KLMA_20366_folding [cell envelope] → r 1368 17 complex [cytoplasm] | several | - | - | -
r_1451_8_fwd_complex_formation | KLMA_20366_folding [cell envelope] → r 1451 8 fwd complex [cytoplasm] | several | - | - | -
r_1451_8_rvs_complex_formation | KLMA_20366_folding [cell envelope] → r 1451 8 rvs complex [cytoplasm] | several | - | - | -
r_1452_12_fwd_complex_formation | KLMA_20366_folding [cell envelope] → r 1452 12 fwd complex [cytoplasm] | several | - | - | -
r_1452_12_rvs_complex_formation | KLMA_20366_folding [cell envelope] → r 1452 12 rvs complex [cytoplasm] | several | - | - | -
r_1453_14_fwd_complex_formation | KLMA_20366_folding [cell envelope] → r 1453 14 fwd complex [cytoplasm] | several | - | - | -
r_1453_14_rvs_complex_formation | KLMA_20366_folding [cell envelope] → r 1453 14 rvs complex [cytoplasm] | several | - | - | -
r_1454_3_fwd_complex_formation | KLMA_20366_folding [cell envelope] → r 1454 3 fwd complex [cytoplasm] | several | - | - | -
r_1454_3_rvs_complex_formation | KLMA_20366_folding [cell envelope] → r 1454 3 rvs complex [cytoplasm] | several | - | - | -
r_1456_3_fwd_complex_formation | KLMA_20366_folding [cell envelope] → r 1456 3 fwd complex [cytoplasm] | several | - | - | -
r_1456_3_rvs_complex_formation | KLMA_20366_folding [cell envelope] → r 1456 3 rvs complex [cytoplasm] | several | - | - | -
r_1458_14_fwd_complex_formation | KLMA_20366_folding [cell envelope] → r 1458 14 fwd complex [cytoplasm] | several | - | - | -
r_1458_14_rvs_complex_formation | KLMA_20366_folding [cell envelope] → r 1458 14 rvs complex [cytoplasm] | several | - | - | -
r_1459_15_fwd_complex_formation | KLMA_20366_folding [cell envelope] → r 1459 15 fwd complex [cytoplasm] | several | - | - | -
r_1459_15_rvs_complex_formation | KLMA_20366_folding [cell envelope] → r 1459 15 rvs complex [cytoplasm] | several | - | - | -
r_1460_16_fwd_complex_formation | KLMA_20366_folding [cell envelope] → r 1460 16 fwd complex [cytoplasm] | several | - | - | -
r_1460_16_rvs_complex_formation | KLMA_20366_folding [cell envelope] → r 1460 16 rvs complex [cytoplasm] | several | - | - | -
r_1462_6_fwd_complex_formation | KLMA_20366_folding [cell envelope] → r 1462 6 fwd complex [cytoplasm] | several | - | - | -
r_1462_6_rvs_complex_formation | KLMA_20366_folding [cell envelope] → r 1462 6 rvs complex [cytoplasm] | several | - | - | -
r_1463_6_fwd_complex_formation | KLMA_20366_folding [cell envelope] → r 1463 6 fwd complex [cytoplasm] | several | - | - | -
r_1463_6_rvs_complex_formation | KLMA_20366_folding [cell envelope] → r 1463 6 rvs complex [cytoplasm] | several | - | - | -
r_1464_16_fwd_complex_formation | KLMA_20366_folding [cell envelope] → r 1464 16 fwd complex [cytoplasm] | several | - | - | -
r_1464_16_rvs_complex_formation | KLMA_20366_folding [cell envelope] → r 1464 16 rvs complex [cytoplasm] | several | - | - | -
r_1465_14_fwd_complex_formation | KLMA_20366_folding [cell envelope] → r 1465 14 fwd complex [cytoplasm] | several | - | - | -
r_1465_14_rvs_complex_formation | KLMA_20366_folding [cell envelope] → r 1465 14 rvs complex [cytoplasm] | several | - | - | -
r_1468_14_fwd_complex_formation | KLMA_20366_folding [cell envelope] → r 1468 14 fwd complex [cytoplasm] | several | - | - | -
r_1468_14_rvs_complex_formation | KLMA_20366_folding [cell envelope] → r 1468 14 rvs complex [cytoplasm] | several | - | - | -
r_1469_14_fwd_complex_formation | KLMA_20366_folding [cell envelope] → r 1469 14 fwd complex [cytoplasm] | several | - | - | -
r_1469_14_rvs_complex_formation | KLMA_20366_folding [cell envelope] → r 1469 14 rvs complex [cytoplasm] | several | - | - | -
r_1470_6_fwd_complex_formation | KLMA_20366_folding [cell envelope] → r 1470 6 fwd complex [cytoplasm] | several | - | - | -
r_1470_6_rvs_complex_formation | KLMA_20366_folding [cell envelope] → r 1470 6 rvs complex [cytoplasm] | several | - | - | -
r_1471_15_fwd_complex_formation | KLMA_20366_folding [cell envelope] → r 1471 15 fwd complex [cytoplasm] | several | - | - | -
r_1471_15_rvs_complex_formation | KLMA_20366_folding [cell envelope] → r 1471 15 rvs complex [cytoplasm] | several | - | - | -
r_1472_15_fwd_complex_formation | KLMA_20366_folding [cell envelope] → r 1472 15 fwd complex [cytoplasm] | several | - | - | -
r_1472_15_rvs_complex_formation | KLMA_20366_folding [cell envelope] → r 1472 15 rvs complex [cytoplasm] | several | - | - | -
r_1473_14_fwd_complex_formation | KLMA_20366_folding [cell envelope] → r 1473 14 fwd complex [cytoplasm] | several | - | - | -
r_1473_14_rvs_complex_formation | KLMA_20366_folding [cell envelope] → r 1473 14 rvs complex [cytoplasm] | several | - | - | -
r_1474_14_fwd_complex_formation | KLMA_20366_folding [cell envelope] → r 1474 14 fwd complex [cytoplasm] | several | - | - | -
r_1474_14_rvs_complex_formation | KLMA_20366_folding [cell envelope] → r 1474 14 rvs complex [cytoplasm] | several | - | - | -
r_1475_14_fwd_complex_formation | KLMA_20366_folding [cell envelope] → r 1475 14 fwd complex [cytoplasm] | several | - | - | -
r_1475_14_rvs_complex_formation | KLMA_20366_folding [cell envelope] → r 1475 14 rvs complex [cytoplasm] | several | - | - | -
r_1501_1_fwd_complex_formation | KLMA_20366_folding [cell envelope] → r 1501 1 fwd complex [cytoplasm] | several | - | - | -
r_1501_1_rvs_complex_formation | KLMA_20366_folding [cell envelope] → r 1501 1 rvs complex [cytoplasm] | several | - | - | -
r_1502_fwd_complex_formation | KLMA_20366_folding [cell envelope] → r 1502 fwd complex [cytoplasm] | several | - | - | -
r_1502_rvs_complex_formation | KLMA_20366_folding [cell envelope] → r 1502 rvs complex [cytoplasm] | several | - | - | -
KLMA_20368_Post_translation_PSTA_sec_BIP_NEFS_complex | 8 ATP [cytoplasm] + 8 H2O [cytoplasm] + KLMA 20368 translocate 3 [cytoplasm] → 8 H+ [cytoplasm] + 8 ADP [cytoplasm] + 8 phosphate [cytoplasm] + KLMA_20368 [endoplasmic reticulum] | several | - | - | -
KLMA_20368_ERADM_sec_Sbh1p_Sss1p_Ssh1p_Cdc48p_Ubx2p_Ufd1p_Npl4p_complex | 8 Ubiquitin for Transfer [cytoplasm] + KLMA_20368_misf_G5 [endoplasmic reticulum] → 8 Ubiquitin [cytoplasm] + KLMA 20368 misf G6 [cytoplasm] | several | - | - | -
KLMA 20368 mature GLER COPI formation Arf1p Gea1p Gea2p Rer1p Erd2p Cop1p Sec26p Sec27p Sec21p Ret2p Sec28p Ret3p | 2 H2O [cytoplasm] + 2 GTP [cytoplasm] + KLMA 20368 mature[Golgi] [Golgi] → 2 H+ [cytoplasm] + 2 phosphate [cytoplasm] + 2 GDP [cytoplasm] + KLMA 20368 mature COPI G1 [cytoplasm] | several | - | - | -
KLMA 20368 mature GLER COPI uncoating and fission Rer1p Ret2p Cop1p Sec27p Sec21p Bet1p | KLMA 20368 mature COPI G1 [cytoplasm] → KLMA_20368_mature [endoplasmic reticulum] | several | - | - | -
KLMA_20402 Signal peptidase | H2O [cytoplasm] + KLMA 20402 translocate 3 [cytoplasm] → KLMA_20402 [endoplasmic reticulum] + KLMA_20402_sp [endoplasmic reticulum] | several | - | - | -
KLMA_20402_export sp to cytosol | KLMA_20402_sp [endoplasmic reticulum] → KLMA 20402 sp [cytoplasm] | several | - | - | -
KLMA_20402_M9_Survaliancecplx formation of misfoled protein_Yos9p_Hrd1p_Hrd3p | 8 Ubiquitin for Transfer [cytoplasm] + KLMA_20402_M9_misf_G5 [endoplasmic reticulum] → 8 Ubiquitin [cytoplasm] + KLMA 20402 M9 misf G6 [cytoplasm] | several | - | - | -
KLMA 20402 M9 ERAD sec Dsk2p Rad23p Png1p Uba1p complex | KLMA 20402 M9 misf G6 [cytoplasm] → 2 N-acetyl-alpha-D-glucosamine 1-phosphate [cytoplasm] + 7 D-mannose [endoplasmic reticulum] + KLMA 20402 misfolding [cytoplasm] | several | - | - | -
KLMA 20402 M8 GNG G4 mature LDSV Arf1p Sec3p Sec5p Sec6p Sec8p Sec10p Sec15p Exo70p Exo84p Sec4p Chc1p Clc1p | H2O [cytoplasm] + GTP [cytoplasm] + KLMA 20402 M8 GNG G4 mature[Golgi] [Golgi] → H+ [cytoplasm] + phosphate [cytoplasm] + GDP [cytoplasm] + KLMA_20402_folding [cell envelope] | several | - | - | -
r_1321_11_fwd_complex_formation | KLMA_20402_folding [cell envelope] → r 1321 11 fwd complex [cytoplasm] | several | - | - | -
r_1321_11_rvs_complex_formation | KLMA_20402_folding [cell envelope] → r 1321 11 rvs complex [cytoplasm] | several | - | - | -
r_1323_11_fwd_complex_formation | KLMA_20402_folding [cell envelope] → r 1323 11 fwd complex [cytoplasm] | several | - | - | -
r_1323_11_rvs_complex_formation | KLMA_20402_folding [cell envelope] → r 1323 11 rvs complex [cytoplasm] | several | - | - | -
r_1324_11_fwd_complex_formation | KLMA_20402_folding [cell envelope] → r 1324 11 fwd complex [cytoplasm] | several | - | - | -
r_1324_11_rvs_complex_formation | KLMA_20402_folding [cell envelope] → r 1324 11 rvs complex [cytoplasm] | several | - | - | -
r_1331_11_fwd_complex_formation | KLMA_20402_folding [cell envelope] → r 1331 11 fwd complex [cytoplasm] | several | - | - | -
r_1331_11_rvs_complex_formation | KLMA_20402_folding [cell envelope] → r 1331 11 rvs complex [cytoplasm] | several | - | - | -
r_1334_11_fwd_complex_formation | KLMA_20402_folding [cell envelope] → r 1334 11 fwd complex [cytoplasm] | several | - | - | -
r_1334_11_rvs_complex_formation | KLMA_20402_folding [cell envelope] → r 1334 11 rvs complex [cytoplasm] | several | - | - | -
r_1335_11_fwd_complex_formation | KLMA_20402_folding [cell envelope] → r 1335 11 fwd complex [cytoplasm] | several | - | - | -
r_1335_11_rvs_complex_formation | KLMA_20402_folding [cell envelope] → r 1335 11 rvs complex [cytoplasm] | several | - | - | -
r_1336_11_fwd_complex_formation | KLMA_20402_folding [cell envelope] → r 1336 11 fwd complex [cytoplasm] | several | - | - | -
r_1336_11_rvs_complex_formation | KLMA_20402_folding [cell envelope] → r 1336 11 rvs complex [cytoplasm] | several | - | - | -
r_1337_11_fwd_complex_formation | KLMA_20402_folding [cell envelope] → r 1337 11 fwd complex [cytoplasm] | several | - | - | -
r_1337_11_rvs_complex_formation | KLMA_20402_folding [cell envelope] → r 1337 11 rvs complex [cytoplasm] | several | - | - | -
r_1338_11_fwd_complex_formation | KLMA_20402_folding [cell envelope] → r 1338 11 fwd complex [cytoplasm] | several | - | - | -
r_1338_11_rvs_complex_formation | KLMA_20402_folding [cell envelope] → r 1338 11 rvs complex [cytoplasm] | several | - | - | -
r_1339_11_fwd_complex_formation | KLMA_20402_folding [cell envelope] → r 1339 11 fwd complex [cytoplasm] | several | - | - | -
r_1339_11_rvs_complex_formation | KLMA_20402_folding [cell envelope] → r 1339 11 rvs complex [cytoplasm] | several | - | - | -
r_1343_11_fwd_complex_formation | KLMA_20402_folding [cell envelope] → r 1343 11 fwd complex [cytoplasm] | several | - | - | -
r_1343_11_rvs_complex_formation | KLMA_20402_folding [cell envelope] → r 1343 11 rvs complex [cytoplasm] | several | - | - | -
r_1344_11_fwd_complex_formation | KLMA_20402_folding [cell envelope] → r 1344 11 fwd complex [cytoplasm] | several | - | - | -
r_1344_11_rvs_complex_formation | KLMA_20402_folding [cell envelope] → r 1344 11 rvs complex [cytoplasm] | several | - | - | -
r_1350_11_fwd_complex_formation | KLMA_20402_folding [cell envelope] → r 1350 11 fwd complex [cytoplasm] | several | - | - | -
r_1350_11_rvs_complex_formation | KLMA_20402_folding [cell envelope] → r 1350 11 rvs complex [cytoplasm] | several | - | - | -
r_1355_11_fwd_complex_formation | KLMA_20402_folding [cell envelope] → r 1355 11 fwd complex [cytoplasm] | several | - | - | -
r_1355_11_rvs_complex_formation | KLMA_20402_folding [cell envelope] → r 1355 11 rvs complex [cytoplasm] | several | - | - | -
r_1382_12_fwd_complex_formation | KLMA_20402_folding [cell envelope] → r 1382 12 fwd complex [cytoplasm] | several | - | - | -
r_1382_12_rvs_complex_formation | KLMA_20402_folding [cell envelope] → r 1382 12 rvs complex [cytoplasm] | several | - | - | -
r_1390_11_fwd_complex_formation | KLMA_20402_folding [cell envelope] → r 1390 11 fwd complex [cytoplasm] | several | - | - | -
r_1390_11_rvs_complex_formation | KLMA_20402_folding [cell envelope] → r 1390 11 rvs complex [cytoplasm] | several | - | - | -
r_1398_11_fwd_complex_formation | KLMA_20402_folding [cell envelope] → r 1398 11 fwd complex [cytoplasm] | several | - | - | -
r_1398_11_rvs_complex_formation | KLMA_20402_folding [cell envelope] → r 1398 11 rvs complex [cytoplasm] | several | - | - | -
r_1426_10_fwd_complex_formation | KLMA_20402_folding [cell envelope] → r 1426 10 fwd complex [cytoplasm] | several | - | - | -
r_1426_10_rvs_complex_formation | KLMA_20402_folding [cell envelope] → r 1426 10 rvs complex [cytoplasm] | several | - | - | -
r_1434_10_fwd_complex_formation | KLMA_20402_folding [cell envelope] → r 1434 10 fwd complex [cytoplasm] | several | - | - | -
r_1434_10_rvs_complex_formation | KLMA_20402_folding [cell envelope] → r 1434 10 rvs complex [cytoplasm] | several | - | - | -
r_1562_11_fwd_complex_formation | KLMA_20402_folding [cell envelope] → r 1562 11 fwd complex [cytoplasm] | several | - | - | -
r_1562_11_rvs_complex_formation | KLMA_20402_folding [cell envelope] → r 1562 11 rvs complex [cytoplasm] | several | - | - | -
r_1568_11_fwd_complex_formation | KLMA_20402_folding [cell envelope] → r 1568 11 fwd complex [cytoplasm] | several | - | - | -
r_1568_11_rvs_complex_formation | KLMA_20402_folding [cell envelope] → r 1568 11 rvs complex [cytoplasm] | several | - | - | -
r_1569_11_fwd_complex_formation | KLMA_20402_folding [cell envelope] → r 1569 11 fwd complex [cytoplasm] | several | - | - | -
r_1569_11_rvs_complex_formation | KLMA_20402_folding [cell envelope] → r 1569 11 rvs complex [cytoplasm] | several | - | - | -
r_1585_11_fwd_complex_formation | KLMA_20402_folding [cell envelope] → r 1585 11 fwd complex [cytoplasm] | several | - | - | -
r_1585_11_rvs_complex_formation | KLMA_20402_folding [cell envelope] → r 1585 11 rvs complex [cytoplasm] | several | - | - | -
r_1586_11_fwd_complex_formation | KLMA_20402_folding [cell envelope] → r 1586 11 fwd complex [cytoplasm] | several | - | - | -
r_1586_11_rvs_complex_formation | KLMA_20402_folding [cell envelope] → r 1586 11 rvs complex [cytoplasm] | several | - | - | -
r_1588_11_fwd_complex_formation | KLMA_20402_folding [cell envelope] → r 1588 11 fwd complex [cytoplasm] | several | - | - | -
r_1588_11_rvs_complex_formation | KLMA_20402_folding [cell envelope] → r 1588 11 rvs complex [cytoplasm] | several | - | - | -
KLMA_20405 Signal peptidase | H2O [cytoplasm] + KLMA 20405 translocate 3 [cytoplasm] → KLMA_20405 [endoplasmic reticulum] + KLMA_20405_sp [endoplasmic reticulum] | several | - | - | -
KLMA_20405_export sp to cytosol | KLMA_20405_sp [endoplasmic reticulum] → KLMA 20405 sp [cytoplasm] | several | - | - | -
KLMA 20405 M9 ERADM sec Sbh1p Sss1p Ssh1p Cdc48p Ubx2p Ufd1p Npl4p complex | 8 Ubiquitin for Transfer [cytoplasm] + KLMA_20405_M9_misf_G5 [endoplasmic reticulum] → 8 Ubiquitin [cytoplasm] + KLMA 20405 M9 misf G6 [cytoplasm] | several | - | - | -
KLMA 20405 M9 ERAD sec Dsk2p Rad23p Png1p Uba1p complex | KLMA 20405 M9 misf G6 [cytoplasm] → 4 N-acetyl-alpha-D-glucosamine 1-phosphate [cytoplasm] + 14 D-mannose [endoplasmic reticulum] + KLMA 20405 misfolding [cytoplasm] | several | - | - | -
KLMA 20405 M8 GNG G4 mature GLER COPI formation Arf1p Gea1p Gea2p Rer1p Erd2p Cop1p Sec26p Sec27p Sec21p Ret2p Sec28p Ret3p | 2 H2O [cytoplasm] + 2 GTP [cytoplasm] + KLMA 20405 M8 GNG G4 mature[Golgi] [Golgi] → 2 H+ [cytoplasm] + 2 phosphate [cytoplasm] + 2 GDP [cytoplasm] + KLMA 20405 M8 GNG G4 mature COPI G1 [cytoplasm] | several | - | - | -
KLMA 20405 M8 GNG G4 mature GLER COPI uncoating and fission Rer1p Ret2p Cop1p Sec27p Sec21p Bet1p | KLMA 20405 M8 GNG G4 mature COPI G1 [cytoplasm] → KLMA_20405_mature [endoplasmic reticulum] | several | - | - | -
KLMA_20405_M8_GNG_G4_mature_GLER3_final demand | KLMA_20405_mature [endoplasmic reticulum] → KLMA_20405_folding [endoplasmic reticulum membrane] | several | - | - | -
r_0873_fwd_complex_formation | KLMA_20405_folding [endoplasmic reticulum membrane] → r 0873 fwd complex [cytoplasm] | several | - | - | -
r_0873_rvs_complex_formation | KLMA_20405_folding [endoplasmic reticulum membrane] → r 0873 rvs complex [cytoplasm] | several | - | - | -
Importing KLMA_20408 into n | KLMA 20408 peptide [cytoplasm] → KLMA 20408 peptide [nucleus] | several | - | - | -
export KLMA_20408 subunit from n | KLMA 20408 subunit [nucleus] → KLMA 20408 subunit [cytoplasm] | several | - | - | -
KLMA_20423 Signal peptidase | H2O [cytoplasm] + KLMA 20423 translocate 3 [cytoplasm] → KLMA_20423 [endoplasmic reticulum] + KLMA_20423_sp [endoplasmic reticulum] | several | - | - | -
KLMA_20423_export sp to cytosol | KLMA_20423_sp [endoplasmic reticulum] → KLMA 20423 sp [cytoplasm] | several | - | - | -
KLMA_20423_M9_Survaliancecplx formation of misfoled protein_Yos9p_Hrd1p_Hrd3p | 8 Ubiquitin for Transfer [cytoplasm] + KLMA_20423_M9_misf_G5 [endoplasmic reticulum] → 8 Ubiquitin [cytoplasm] + KLMA 20423 M9 misf G6 [cytoplasm] | several | - | - | -
KLMA 20423 M9 ERAD sec Dsk2p Rad23p Png1p Uba1p complex | KLMA 20423 M9 misf G6 [cytoplasm] → 2 N-acetyl-alpha-D-glucosamine 1-phosphate [cytoplasm] + 7 D-mannose [endoplasmic reticulum] + KLMA 20423 misfolding [cytoplasm] | several | - | - | -
KLMA 20423 M8 GNG G4 mature LDSV Arf1p Sec3p Sec5p Sec6p Sec8p Sec10p Sec15p Exo70p Exo84p Sec4p Chc1p Clc1p | H2O [cytoplasm] + GTP [cytoplasm] + KLMA 20423 M8 GNG G4 mature[Golgi] [Golgi] → H+ [cytoplasm] + phosphate [cytoplasm] + GDP [cytoplasm] + KLMA_20423_folding [cell envelope] | several | - | - | -
r_1511_3_fwd_complex_formation | KLMA_20423_folding [cell envelope] → r 1511 3 fwd complex [cytoplasm] | several | - | - | -
r_1511_3_rvs_complex_formation | KLMA_20423_folding [cell envelope] → r 1511 3 rvs complex [cytoplasm] | several | - | - | -
r_1512_3_fwd_complex_formation | KLMA_20423_folding [cell envelope] → r 1512 3 fwd complex [cytoplasm] | several | - | - | -
r_1512_3_rvs_complex_formation | KLMA_20423_folding [cell envelope] → r 1512 3 rvs complex [cytoplasm] | several | - | - | -
r_1517_3_fwd_complex_formation | KLMA_20423_folding [cell envelope] → r 1517 3 fwd complex [cytoplasm] | several | - | - | -
r_1517_3_rvs_complex_formation | KLMA_20423_folding [cell envelope] → r 1517 3 rvs complex [cytoplasm] | several | - | - | -
r_1518_3_fwd_complex_formation | KLMA_20423_folding [cell envelope] → r 1518 3 fwd complex [cytoplasm] | several | - | - | -
r_1518_3_rvs_complex_formation | KLMA_20423_folding [cell envelope] → r 1518 3 rvs complex [cytoplasm] | several | - | - | -
r_1554_8_fwd_complex_formation | KLMA_20423_folding [cell envelope] → r 1554 8 fwd complex [cytoplasm] | several | - | - | -
r_1554_8_rvs_complex_formation | KLMA_20423_folding [cell envelope] → r 1554 8 rvs complex [cytoplasm] | several | - | - | -
r_1608_4_fwd_complex_formation | KLMA_20423_folding [cell envelope] → r 1608 4 fwd complex [cytoplasm] | several | - | - | -
r_1608_4_rvs_complex_formation | KLMA_20423_folding [cell envelope] → r 1608 4 rvs complex [cytoplasm] | several | - | - | -
r_1668_3_fwd_complex_formation | KLMA_20423_folding [cell envelope] → r 1668 3 fwd complex [cytoplasm] | several | - | - | -
r_1668_3_rvs_complex_formation | KLMA_20423_folding [cell envelope] → r 1668 3 rvs complex [cytoplasm] | several | - | - | -
r_1700_3_fwd_complex_formation | KLMA_20423_folding [cell envelope] → r 1700 3 fwd complex [cytoplasm] | several | - | - | -
r_1700_3_rvs_complex_formation | KLMA_20423_folding [cell envelope] → r 1700 3 rvs complex [cytoplasm] | several | - | - | -
KLMA_20424 Signal peptidase | H2O [cytoplasm] + KLMA 20424 translocate 3 [cytoplasm] → KLMA_20424 [endoplasmic reticulum] + KLMA_20424_sp [endoplasmic reticulum] | several | - | - | -
KLMA_20424_OG_EROG_Pmt2p_Pmt5p_Pmt1p_Pmt6p_Pmt4p_Pmt3p_complex ER O-glycosylation | dolichyl D-mannosyl phosphate [endoplasmic reticulum] + KLMA_20424 [endoplasmic reticulum] → dolichyl phosphate[endoplasmic reticulum] + KLMA_20424_OG_M1 [endoplasmic reticulum] | several | - | - | -
KLMA_20424_export sp to cytosol | KLMA_20424_sp [endoplasmic reticulum] → KLMA 20424 sp [cytoplasm] | several | - | - | -
KLMA_20424_OG_M1_Survaliancecplx formation of misfoled protein_Yos9p_Hrd1p_Hrd3p | 8 Ubiquitin for Transfer [cytoplasm] + KLMA_20424_OG_M1_misf_G5 [endoplasmic reticulum] → 8 Ubiquitin [cytoplasm] + KLMA 20424 OG M1 misf G6 [cytoplasm] | several | - | - | -
KLMA 20424 OG M1 ERAD sec Dsk2p Rad23p Png1p Uba1p complex | KLMA 20424 OG M1 misf G6 [cytoplasm] → D-mannose [endoplasmic reticulum] + KLMA 20424 misfolding [cytoplasm] | several | - | - | -
KLMA 20424 OG M1 GOG G2 mature LDSV Arf1p Sec3p Sec5p Sec6p Sec8p Sec10p Sec15p Exo70p Exo84p Sec4p Chc1p Clc1p | H2O [cytoplasm] + GTP [cytoplasm] + KLMA 20424 OG M1 GOG G2 mature[Golgi] [Golgi] → H+ [cytoplasm] + phosphate [cytoplasm] + GDP [cytoplasm] + KLMA_20424_folding [cell envelope] | several | - | - | -
r_1223_10_complex_formation | KLMA_20424_folding [cell envelope] → r 1223 10 complex [cytoplasm] | several | - | - | -
r_1225_10_complex_formation | KLMA_20424_folding [cell envelope] → r 1225 10 complex [cytoplasm] | several | - | - | -
r_1227_9_complex_formation | KLMA_20424_folding [cell envelope] → r 1227 9 complex [cytoplasm] | several | - | - | -
r_1229_9_complex_formation | KLMA_20424_folding [cell envelope] → r 1229 9 complex [cytoplasm] | several | - | - | -
r_1231_9_complex_formation | KLMA_20424_folding [cell envelope] → r 1231 9 complex [cytoplasm] | several | - | - | -
r_1280_9_complex_formation | KLMA_20424_folding [cell envelope] → r 1280 9 complex [cytoplasm] | several | - | - | -
r_1287_9_complex_formation | KLMA_20424_folding [cell envelope] → r 1287 9 complex [cytoplasm] | several | - | - | -
r_1290_9_complex_formation | KLMA_20424_folding [cell envelope] → r 1290 9 complex [cytoplasm] | several | - | - | -
r_1300_8_complex_formation | KLMA_20424_folding [cell envelope] → r 1300 8 complex [cytoplasm] | several | - | - | -
r_1302_9_complex_formation | KLMA_20424_folding [cell envelope] → r 1302 9 complex [cytoplasm] | several | - | - | -
sec_SEC61C_complex_formation | KLMA_60198_folding [endoplasmic reticulum membrane] + KLMA_20424_folding [cell envelope] + KLMA_80337_folding [endoplasmic reticulum membrane] → sec_SEC61C_complex [endoplasmic reticulum membrane] | several | - | - | -
sec_SEC61SEC63C_complex_formation | KLMA_60198_folding [endoplasmic reticulum membrane] + KLMA_20424_folding [cell envelope] + KLMA_10811_folding [endoplasmic reticulum] + KLMA_30456_folding [endoplasmic reticulum] + KLMA_80337_folding [endoplasmic reticulum membrane] + KLMA_10793_folding [endoplasmic reticulum membrane] + KLMA 50133 folding [cytoplasm] → sec_SEC61SEC63C_complex [endoplasmic reticulum membrane] | several | - | - | -
KLMA_20433_Post_translation_PSTA_sec_BIP_NEFS_complex | 9 ATP [cytoplasm] + 9 H2O [cytoplasm] + KLMA 20433 translocate 3 [cytoplasm] → 9 H+ [cytoplasm] + 9 ADP [cytoplasm] + 9 phosphate [cytoplasm] + KLMA_20433 [endoplasmic reticulum] | several | - | - | -
KLMA_20433_Survaliancecplx formation of misfoled protein_Yos9p_Hrd1p_Hrd3p | 8 Ubiquitin for Transfer [cytoplasm] + KLMA_20433_misf_G5 [endoplasmic reticulum] → 8 Ubiquitin [cytoplasm] + KLMA 20433 misf G6 [cytoplasm] | several | - | - | -
KLMA 20433 mature LDSV Arf1p Sec3p Sec5p Sec6p Sec8p Sec10p Sec15p Exo70p Exo84p Sec4p Chc1p Clc1p | H2O [cytoplasm] + GTP [cytoplasm] + KLMA 20433 mature[Golgi] [Golgi] → H+ [cytoplasm] + phosphate [cytoplasm] + GDP [cytoplasm] + KLMA_20433_folding [cell envelope] | several | - | - | -
r_1592_complex_formation | KLMA_20433_folding [cell envelope] → r 1592 complex [cytoplasm] | several | - | - | -
r_1595_complex_formation | KLMA_20433_folding [cell envelope] → r 1595 complex [cytoplasm] | several | - | - | -
r_1675_complex_formation | KLMA_20433_folding [cell envelope] → r 1675 complex [cytoplasm] | several | - | - | -
r_1684_complex_formation | KLMA_20433_folding [cell envelope] → r 1684 complex [cytoplasm] | several | - | - | -
r_1692_complex_formation | KLMA_20433_folding [cell envelope] → r 1692 complex [cytoplasm] | several | - | - | -
r_1715_complex_formation | KLMA_20433_folding [cell envelope] → r 1715 complex [cytoplasm] | several | - | - | -
r_1718_complex_formation | KLMA_20433_folding [cell envelope] → r 1718 complex [cytoplasm] | several | - | - | -
KLMA_20462_Post_translation_PSTA_sec_BIP_NEFS_complex | 15 ATP [cytoplasm] + 15 H2O [cytoplasm] + KLMA 20462 translocate 3 [cytoplasm] → 15 H+ [cytoplasm] + 15 ADP [cytoplasm] + 15 phosphate [cytoplasm] + KLMA_20462 [endoplasmic reticulum] | several | - | - | -
KLMA_20462_Survaliancecplx formation of misfoled protein_Yos9p_Hrd1p_Hrd3p | 8 Ubiquitin for Transfer [cytoplasm] + KLMA_20462_misf_G5 [endoplasmic reticulum] → 8 Ubiquitin [cytoplasm] + KLMA 20462 misf G6 [cytoplasm] | several | - | - | -
KLMA 20462 mature LDSV Arf1p Sec3p Sec5p Sec6p Sec8p Sec10p Sec15p Exo70p Exo84p Sec4p Chc1p Clc1p | H2O [cytoplasm] + GTP [cytoplasm] + KLMA 20462 mature[Golgi] [Golgi] → H+ [cytoplasm] + phosphate [cytoplasm] + GDP [cytoplasm] + KLMA_20462_folding [cell envelope] | several | - | - | -
r_1396_6_complex_formation | KLMA_20462_folding [cell envelope] → r 1396 6 complex [cytoplasm] | several | - | - | -
r_1397_complex_formation | KLMA_20462_folding [cell envelope] → r 1397 complex [cytoplasm] | several | - | - | -
Importing KLMA_20466 into mm | KLMA 20466 peptide [cytoplasm] → KLMA_20466_peptide [mitochondrial membrane] | several | - | - | -
export KLMA_20466 subunit from mm | KLMA_20466_subunit [mitochondrial membrane] → KLMA 20466 subunit [cytoplasm] | several | - | - | -
KLMA_20468 Signal peptidase | H2O [cytoplasm] + KLMA 20468 translocate 3 [cytoplasm] → KLMA_20468 [endoplasmic reticulum] + KLMA_20468_sp [endoplasmic reticulum] | several | - | - | -
KLMA_20468_OG_EROG_Pmt2p_Pmt5p_Pmt1p_Pmt6p_Pmt4p_Pmt3p_complex ER O-glycosylation | 3 dolichyl D-mannosyl phosphate [endoplasmic reticulum] + KLMA_20468 [endoplasmic reticulum] → 3 dolichyl phosphate[endoplasmic reticulum] + KLMA_20468_OG_M1 [endoplasmic reticulum] | several | - | - | -
KLMA_20468_export sp to cytosol | KLMA_20468_sp [endoplasmic reticulum] → KLMA 20468 sp [cytoplasm] | several | - | - | -
KLMA_20468_OG_M1_M9_Survaliancecplx formation of misfoled protein_Yos9p_Hrd1p_Hrd3p | 8 Ubiquitin for Transfer [cytoplasm] + KLMA_20468_OG_M1_M9_misf_G5 [endoplasmic reticulum] → 8 Ubiquitin [cytoplasm] + KLMA 20468 OG M1 M9 misf G6 [cytoplasm] | several | - | - | -
KLMA 20468 OG M1 M9 ERAD sec Dsk2p Rad23p Png1p Uba1p complex | KLMA 20468 OG M1 M9 misf G6 [cytoplasm] → 6 N-acetyl-alpha-D-glucosamine 1-phosphate [cytoplasm] + 24 D-mannose [endoplasmic reticulum] + KLMA 20468 misfolding [cytoplasm] | several | - | - | -
KLMA 20468 OG M1 M8 GNG G4 GOG G2 mature transportFromGolgiToOthercompartment | KLMA 20468 OG M1 M8 GNG G4 GOG G2 mature[Golgi] [Golgi] → KLMA 20468 folding [mitochondrion] | several | - | - | -
r_0113_2_fwd_complex_formation | KLMA 20468 folding [mitochondrion] → r 0113 2 fwd complex [cytoplasm] | several | - | - | -
r_0113_2_rvs_complex_formation | KLMA 20468 folding [mitochondrion] → r 0113 2 rvs complex [cytoplasm] | several | - | - | -
KLMA_20471 Signal peptidase | H2O [cytoplasm] + KLMA 20471 translocate 3 [cytoplasm] → KLMA_20471 [endoplasmic reticulum] + KLMA_20471_sp [endoplasmic reticulum] | several | - | - | -
KLMA_20471_OG_EROG_Pmt2p_Pmt5p_Pmt1p_Pmt6p_Pmt4p_Pmt3p_complex ER O-glycosylation | dolichyl D-mannosyl phosphate [endoplasmic reticulum] + KLMA_20471 [endoplasmic reticulum] → dolichyl phosphate[endoplasmic reticulum] + KLMA_20471_OG_M1 [endoplasmic reticulum] | several | - | - | -
KLMA_20471_export sp to cytosol | KLMA_20471_sp [endoplasmic reticulum] → KLMA 20471 sp [cytoplasm] | several | - | - | -
KLMA_20471_OG_M1_M9_Survaliancecplx formation of misfoled protein_Yos9p_Hrd1p_Hrd3p | 8 Ubiquitin for Transfer [cytoplasm] + KLMA_20471_OG_M1_M9_misf_G5 [endoplasmic reticulum] → 8 Ubiquitin [cytoplasm] + KLMA 20471 OG M1 M9 misf G6 [cytoplasm] | several | - | - | -